# Pantothenate and CoA biosynthesis - Janthinobacterium sp. B9-8
KEGG pathway jab00770
Organism: Janthinobacterium sp. B9-8 (Prokaryotes > Bacteria > Betaproteobacteria > Janthinobacterium)
The steps and any description are KEGG's general ones. This genome's genes are matched to them by orthology.
Class: Metabolism > Metabolism of cofactors and vitamins

Coenzyme A biosynthesis, pantothenate => CoA (module M00120, complete in this genome)
(1) Pantothenate => D-4'-Phosphopantothenate. ATP + Pantothenate <=> ADP + D-4'-Phosphopantothenate (R03018, EC 2.7.1.33). Catalysed by type III pantothenate kinase: VN23_01545.
(2) D-4'-Phosphopantothenate => (R)-4'-Phosphopantothenoyl-L-cysteine. CTP + D-4'-Phosphopantothenate + L-Cysteine <=> CMP + Diphosphate + (R)-4'-Phosphopantothenoyl-L-cysteine (R04231, EC 6.3.2.5). Catalysed by phosphopantothenoylcysteine decarboxylase / phosphopantothenate---cysteine ligase: VN23_03825.
(3) (R)-4'-Phosphopantothenoyl-L-cysteine => Pantetheine 4'-phosphate. (R)-4'-Phosphopantothenoyl-L-cysteine <=> Pantetheine 4'-phosphate + CO2 (R03269, EC 4.1.1.36). Catalysed by phosphopantothenoylcysteine decarboxylase / phosphopantothenate---cysteine ligase: VN23_03825.
(4) Pantetheine 4'-phosphate <=> Dephospho-CoA. ATP + Pantetheine 4'-phosphate <=> Diphosphate + Dephospho-CoA (R03035, EC 2.7.7.3). Catalysed by pantetheine-phosphate adenylyltransferase: VN23_14965.
(5) Dephospho-CoA => CoA. ATP + Dephospho-CoA <=> ADP + CoA (R00130, EC 2.7.1.24). Catalysed by dephospho-CoA kinase: VN23_15375.

Pantothenate biosynthesis, valine/L-aspartate => pantothenate (module M00119, partly present)
(1) L-Valine <=> 3-Methyl-2-oxobutanoic acid. L-Valine + 2-Oxoglutarate <=> 3-Methyl-2-oxobutanoic acid + L-Glutamate (R01214, EC 2.6.1.42). Catalysed by branched-chain amino acid aminotransferase: VN23_10795.
(2) 3-Methyl-2-oxobutanoic acid => 2-Dehydropantoate. 5,10-Methylenetetrahydrofolate + 3-Methyl-2-oxobutanoic acid + H2O <=> Tetrahydrofolate + 2-Dehydropantoate (R01226, EC 2.1.2.11). Catalysed by 3-methyl-2-oxobutanoate hydroxymethyltransferase: panB (VN23_00070).
(3) 2-Dehydropantoate <=> (R)-Pantoate. Reaction R02472. No gene is listed for this step.
(4) New starting compound: L-Aspartate => beta-Alanine. L-Aspartate <=> beta-Alanine + CO2 (R00489, EC 4.1.1.11). Catalysed by aspartate 1-decarboxylase: VN23_00205.
(5) (R)-Pantoate + beta-Alanine => Pantothenate. ATP + (R)-Pantoate + beta-Alanine <=> AMP + Diphosphate + Pantothenate (R02473, EC 6.3.2.1). Catalysed by pantoate--beta-alanine ligase: VN23_00065.

Further reactions
  CoA + Apo-[acyl-carrier protein] => Acyl-carrier protein + Adenosine 3',5'-bisphosphate. CoA + Apo-[acyl-carrier protein] <=> Adenosine 3',5'-bisphosphate + Acyl-carrier protein (R01625, EC 2.7.8.-). Catalysed by 4'-phosphopantetheinyl transferase: VN23_17055, VN23_17725.
  Pyruvate => (S)-2-Acetolactate. (S)-2-Acetolactate + CO2 <=> 2 Pyruvate (R00226, EC 2.2.1.6). Catalysed by acetolactate synthase I/II/III large subunit: VN23_19325; acetolactate synthase I/III small subunit: VN23_19320.
  (S)-2-Acetolactate => (R)-2,3-Dihydroxy-3-methylbutanoate. (R)-2,3-Dihydroxy-3-methylbutanoate + NADP+ <=> (S)-2-Acetolactate + NADPH + H+ (R04439, EC 1.1.1.86). Catalysed by ketol-acid reductoisomerase: VN23_19315.
  (R)-2,3-Dihydroxy-3-methylbutanoate => 3-Methyl-2-oxobutanoic acid. (R)-2,3-Dihydroxy-3-methylbutanoate <=> 3-Methyl-2-oxobutanoic acid + H2O (R04441, EC 4.2.1.9). Catalysed by dihydroxy-acid dehydratase: VN23_00335.
  Pantetheine => Pantetheine 4'-phosphate. ATP + Pantetheine <=> ADP + Pantetheine 4'-phosphate (R02971, EC 2.7.1.33). Catalysed by type III pantothenate kinase: VN23_01545.
  N-((R)-Pantothenoyl)-L-cysteine => (R)-4'-Phosphopantothenoyl-L-cysteine. ATP + N-((R)-Pantothenoyl)-L-cysteine <=> ADP + (R)-4'-Phosphopantothenoyl-L-cysteine (R04391, EC 2.7.1.33). Catalysed by type III pantothenate kinase: VN23_01545.

Modules complete in this genome
  Valine/isoleucine biosynthesis, pyruvate => valine / 2-oxobutanoate => isoleucine (M00019)
  Coenzyme A biosynthesis, pantothenate => CoA (M00120)
